One subsystem of AGORA2 Campylobacter coli H6, a genome-scale metabolic model of Campylobacter coli H6, version 2.01: 4 reactions and 3 genes.

1. biuret amidohydrolase
   Biuret + H2O ⇌ Allophanate + Ammonium  (cytosol)
   Genes: def or CCO91_RS02595

2. Biuret amidohydrolase
   Biuret + H2O + H+ ⇌ CO2 + Ammonium + Urea  (cytosol)
   Genes: def or CCO91_RS02595

3. 4-(Ethylamino)-2-hydroxy-6-(isopropylamino)-1,3,5-triazine ethylaminohydrolase
   H2O + H+ + Hydroxyatrazine ⇌ Ethylamine + N-Isopropylammelide  (cytosol)
   Genes: FOC43_RS01295

4. 4-(Ethylamino)-2-hydroxy-6-(isopropylamino)-1,3,5-triazine ethylaminohydrolase
   2-Chloro-4-hydroxy-6-amino-1,3,5-triazine + H2O ⇌ Hydrochloric Acid + Ammelide  (cytosol)
   Genes: FOC43_RS01295

Genes: def, CCO91_RS02595, FOC43_RS01295

Subsystem: Atrazine degradation